A KEGG organism pathway
Organism: Pantoea sp. PSNIH2 (Prokaryotes > Bacteria > Enterobacteria > Pantoea)
Genes are placed on KEGG's reference pathway by orthology. The organism may not use every step.

Reactions
- O-1-Alk-1-enyl-2-acyl-sn-glycero-3-phosphoethanolamine => 1-(1-Alkenyl)-sn-glycero-3-phosphoethanolamine. O-1-Alk-1-enyl-2-acyl-sn-glycero-3-phosphoethanolamine + H2O <=> 1-(1-Alkenyl)-sn-glycero-3-phosphoethanolamine + Carboxylate (R07379, EC 3.1.1.4). Catalysed by phospholipase A1/A2: PSNIH2_16440.
- 1-Radyl-2-acyl-sn-glycero-3-phosphocholine => 1-Organyl-2-lyso-sn-glycero-3-phosphocholine. 1-Radyl-2-acyl-sn-glycero-3-phosphocholine + H2O <=> 1-Organyl-2-lyso-sn-glycero-3-phosphocholine + Carboxylate (R07387, EC 3.1.1.4). Catalysed by phospholipase A1/A2: PSNIH2_16440.

Name of this pathway: Ether lipid metabolism - Pantoea sp. PSNIH2
KEGG pathway panp00565
Class: Metabolism > Lipid metabolism
